Path2Models BMID000000141578: Valine, leucine and isoleucine degradation
Organism: Anaeromyxobacter dehalogenans (strain 2CP-C)
30 reactions and 42 genes.
The model assigns no subsystems; reactions are grouped by the KEGG pathway of their KEGG reaction, so a group may be only a fragment of its pathway. Arrows are two-way because the pipeline did not curate directions.

- acetoacetate + succinyl-CoA(5-) <=> acetoacetyl-CoA(4-) + succinate(2-) in the intracellular. succinyl-CoA:acetoacetate CoA-transferase (EC 2.8.3.5), encoded by Adeh_2363 or Adeh_2364.
- CoA + acetoacetyl-CoA(4-) <=> 2 acetyl-CoA(4-) in the intracellular. Acetyl-CoA:acetyl-CoA C-acetyltransferase (EC 2.3.1.16, 2.3.1.9), encoded by Adeh_0062 or Adeh_2365.
- acetoacetate + acetyl-CoA(4-) <=> (3S)-3-hydroxy-3-methylglutaryl-CoA(5-) in the intracellular. (S)-3-hydroxy-3-methylglutaryl-CoA acetoacetate-lyase (acetyl-CoA-forming) (EC 4.1.3.4), encoded by Adeh_1644 or MetaCyc_GI2Z_1668_MONOMER.
- CoA + 2-methylacetoacetyl-CoA(4-) <=> acetyl-CoA(4-) + propionyl-CoA(4-) in the intracellular. acetyl-CoA:propanoyl-CoA 2-C-acetyltransferase (EC 2.3.1.16, 2.3.1.9), encoded by Adeh_0359 or Adeh_0407.
- H(+) + (S)-methylmalonyl-CoA(5-) + ADP + phosphate <=> ATP + bicarbonate + propionyl-CoA(4-) in the intracellular. Propanoyl-CoA:carbon-dioxide ligase (ADP-forming) (EC 6.4.1.3), encoded by Adeh_0250.
- CoA + NAD(+) + (S)-methylmalonate semialdehyde <=> NADH(2-) + CO(2) + propionyl-CoA(4-) in the intracellular. (S)-Methylmalonate semialdehyde:NAD+ oxidoreductase (CoA-propanoylating) (EC 1.2.1.27), encoded by Adeh_2245.
- 2 H(+) + (S)-3-methyl-2-oxovalerate + Thiamine diphosphate <=> CO(2) + 2-Methyl-1-hydroxybutyl-TPP in the intracellular. R07603 (EC 1.2.4.4), encoded by Adeh_1826 or Adeh_1827 or Adeh_1822.
- H(+) + [Dihydrolipoyllysine-residue (2-methylpropanoyl)transferase] S-(2-methylbutanoyl)dihydrolipoyllysine + Thiamine diphosphate <=> 2-Methyl-1-hydroxybutyl-TPP + Enzyme N6-(lipoyl)lysine in the intracellular. R07604 (EC 1.2.4.4), encoded by Adeh_1826 or Adeh_1827 or Adeh_1822.
- H(+) + NADH(2-) + Enzyme N6-(lipoyl)lysine <=> dihydrolipoylprotein + NAD(+) in the intracellular. enzyme N6-(dihydrolipoyl)lysine:NAD+ oxidoreductase (EC 1.8.1.4), encoded by Adeh_1822 or Adeh_0781 or Adeh_0782 or Adeh_1957 or Adeh_1958 or Adeh_1959 or Adeh_1960 or Adeh_1961 or Adeh_1962 or Adeh_3012 or Adeh_3013 or Adeh_1826 or Adeh_1827 or Adeh_1825 or Adeh_2130 or Adeh_2131 or Adeh_2441.
- dihydrolipoylprotein + 2-methylbutanoyl-CoA <=> CoA + [Dihydrolipoyllysine-residue (2-methylpropanoyl)transferase] S-(2-methylbutanoyl)dihydrolipoyllysine in the intracellular. (S)-2-methylbutanoyl-CoA:enzyme N6-(dihydrolipoyl)lysine S-(2-methylbutanoyl)transferase (EC 2.3.1.168), encoded by Adeh_1822 or Adeh_1826 or Adeh_1827.
- 3-hydroxy-2-isobutyrate + NAD(+) <=> H(+) + NADH(2-) + (S)-methylmalonate semialdehyde in the intracellular. 3-Hydroxy-2-methylpropanoate:NAD+ oxidoreductase (EC 1.1.1.31, 1.1.1.35), encoded by Adeh_0408 or MetaCyc_GI2Z_588_MONOMER.
- 2-oxoglutarate + (S)-3-aminoisobutyric acid zwitterion <=> L-glutamate + (S)-methylmalonate semialdehyde in the intracellular. L-3-amino-isobutanoate:2-oxoglutarate aminotransferase (EC 2.6.1.22), encoded by MetaCyc_GI2Z_2732_MONOMER.
- 3-methyl-2-oxobutanoate + L-glutamate <=> L-valine zwitterion + 2-oxoglutarate in the intracellular. L-Valine:2-oxoglutarate aminotransferase (EC 2.6.1.42, 2.6.1.6), encoded by Adeh_1052 or Adeh_2654 or Adeh_3428 or MetaCyc_GI2Z_1061_MONOMER or MetaCyc_GI2Z_2692_MONOMER or MetaCyc_GI2Z_3477_MONOMER.
- 2-oxoglutarate + L-isoleucine zwitterion <=> (S)-3-methyl-2-oxovalerate + L-glutamate in the intracellular. L-Isoleucine:2-oxoglutarate aminotransferase (EC 2.6.1.42, 2.6.1.67), encoded by Adeh_1052 or Adeh_2654 or Adeh_3428 or MetaCyc_GI2Z_1061_MONOMER or MetaCyc_GI2Z_2692_MONOMER or MetaCyc_GI2Z_3477_MONOMER.
- H2O + L-isoleucine zwitterion + dioxygen <=> NH4(+) + hydrogen peroxide + (S)-3-methyl-2-oxovalerate in the intracellular. L-Isoleucine:oxygen oxidoreductase (deaminating) (EC 1.4.3.2), encoded by Adeh_1052 or Adeh_2654 or Adeh_3428.
- H(+) + NADH(2-) + NH4(+) + 4-methyl-2-oxopentanoate <=> L-leucine zwitterion + H2O + NAD(+) in the intracellular. L-leucine:NAD+ oxidoreductase (deaminating) (EC 1.4.1.9), encoded by Adeh_1052 or Adeh_2654 or Adeh_3428.
- 4-methyl-2-oxopentanoate + L-glutamate <=> L-leucine zwitterion + 2-oxoglutarate in the intracellular. L-Leucine:2-oxoglutarate aminotransferase (EC 2.6.1.42, 2.6.1.6, 2.6.1.67), encoded by Adeh_1052 or Adeh_2654 or Adeh_3428 or MetaCyc_GI2Z_1061_MONOMER or MetaCyc_GI2Z_2692_MONOMER or MetaCyc_GI2Z_3477_MONOMER.
- H(+) + NADH(2-) + 2-methylacetoacetyl-CoA(4-) <=> (2S,3S)-3-hydroxy-2-methylbutanoyl-CoA(4-) + NAD(+) in the intracellular. (2S,3S)-3-hydroxy-2-methylbutanoyl-CoA:NAD+ oxidoreductase (EC 1.1.1.178, 1.1.1.35), encoded by Adeh_0408.
- H2O + 2-methylbut-2-enoyl-CoA <=> (2S,3S)-3-hydroxy-2-methylbutanoyl-CoA(4-) in the intracellular. (2S,3S)-3-Hydroxy-2-methylbutanoyl-CoA hydro-liase (EC 4.2.1.17), encoded by Adeh_0408.
- H(+) + NADH(2-) + NH4(+) + 3-methyl-2-oxobutanoate <=> L-valine zwitterion + H2O + NAD(+) in the intracellular. L-Valine:NAD+ oxidoreductase(deaminating) (EC 1.4.1.23, 1.4.1.9), encoded by Adeh_1052 or Adeh_2654 or Adeh_3428.
- H(+) + [Dihydrolipoyllysine-residue (2-methylpropanoyl)transferase] S-(2-methylpropanoyl)dihydrolipoyllysine + Thiamine diphosphate <=> 2-Methyl-1-hydroxypropyl-TPP + Enzyme N6-(lipoyl)lysine in the intracellular. R07600 (EC 1.2.4.4), encoded by Adeh_1826 or Adeh_1827.
- 2 H(+) + 3-methyl-2-oxobutanoate + Thiamine diphosphate <=> CO(2) + 2-Methyl-1-hydroxypropyl-TPP in the intracellular. R07599 (EC 1.2.4.4), encoded by Adeh_1826 or Adeh_1827.
- 2 H(+) + 4-methyl-2-oxopentanoate + Thiamine diphosphate <=> CO(2) + 3-Methyl-1-hydroxybutyl-TPP in the intracellular. R07601 (EC 1.2.4.4), encoded by Adeh_1826 or Adeh_1827.
- H(+) + [Dihydrolipoyllysine-residue (2-methylpropanoyl)transferase] S-(3-methylbutanoyl)dihydrolipoyllysine + Thiamine diphosphate <=> 3-Methyl-1-hydroxybutyl-TPP + Enzyme N6-(lipoyl)lysine in the intracellular. R07602 (EC 1.2.4.4), encoded by Adeh_1826 or Adeh_1827.
- H2O + 3-methylbut-2-enoyl-CoA <=> 3-hydroxyisovaleryl-CoA in the intracellular. 3-Hydroxyisopentyl-CoA hydro-lyase (EC 4.2.1.17), encoded by Adeh_0408.
- succinyl-CoA(5-) <=> (R)-methylmalonyl-CoA(5-) in the intracellular. (R)-Methylmalonyl-CoA CoA-carbonylmutase (EC 5.4.99.2), encoded by Adeh_0259 or Adeh_1832 or Adeh_1834.
- (R)-methylmalonyl-CoA(5-) <=> (S)-methylmalonyl-CoA(5-) in the intracellular. Methylmalonyl-CoA epimerase (EC 5.1.99.1), encoded by Adeh_4074.
- H2O + methacrylyl-CoA <=> (S)-3-hydroxyisobutyryl-CoA in the intracellular. (S)-3-Hydroxyisobutyryl-CoA hydro-lyase (EC 4.2.1.17), encoded by Adeh_0408.
- AH2 + methacrylyl-CoA <=> isobutyryl-CoA + an oxidized electron acceptor in the intracellular. 2-methylpropanoyl-CoA:(acceptor) 2,3-oxidoreductase (EC 1.3.8.1, 1.3.8.7, 1.3.99.-, 1.3.99.12), encoded by Adeh_0360 or Adeh_1665.
- AH2 + 2-methylbut-2-enoyl-CoA <=> 2-methylbutanoyl-CoA + an oxidized electron acceptor in the intracellular. (S)-2-methylbutanoyl-CoA:acceptor 2,3-oxidoreductase (EC 1.3.8.1, 1.3.8.7, 1.3.99.12, 1.3.99.2, 1.3.99.3), encoded by Adeh_0360 or Adeh_1665.